# Cardiolipin Biosynthesis CL(8:0/12:0/i-17:0/i-19:0) (SMP0227452)

Organism: Homo sapiens
Category: Metabolite Pathway / Metabolic

## Description
Cardiolipin (CL) is an important component of the inner mitochondrial membrane where it constitutes about 20% of the total lipid composition. It is essential for the optimal function of numerous enzymes that are involved in mitochondrial energy metabolism (Wikipedia). Cardiolipin biosynthesis occurs mainly in the mitochondria, but there also exists an alternative synthesis route for CDP-diacylglycerol that takes place in the endoplasmic reticulum. This second route may supplement this pathway. All membrane-localized enzymes are coloured dark green in the image. First, dihydroxyacetone phosphate (or glycerone phosphate) from glycolysis is used by the cytosolic enzyme glycerol-3-phosphate dehydrogenase [NAD(+)] to synthesize sn-glycerol 3-phosphate. Second, the mitochondrial outer membrane enzyme glycerol-3-phosphate acyltransferase esterifies an acyl-group to the sn-1 position of sn-glycerol 3-phosphate to form 1-acyl-sn-glycerol 3-phosphate (lysophosphatidic acid or LPA). Third, the enzyme 1-acyl-sn-glycerol-3-phosphate acyltransferase converts LPA into phosphatidic acid (PA or 1,2-diacyl-sn-glycerol 3-phosphate) by esterifying an acyl-group to the sn-2 position of the glycerol backbone. PA is then transferred to the inner mitochondrial membrane to continue cardiolipin synthesis. Fourth, magnesium-dependent phosphatidate cytidylyltransferase catalyzes the conversion of PA into CDP-diacylglycerol. Fifth, CDP-diacylglycerol--glycerol-3-phosphate 3-phosphatidyltransferase synthesizes phosphatidylglycerophosphate (PGP). Sixth, phosphatidylglycerophosphatase and protein-tyrosine phosphatase dephosphorylates PGP to form phosphatidylglycerol (PG). Last, cardiolipin synthase catalyzes the synthesis of cardiolipin by transferring a phosphatidyl group from a second CDP-diacylglycerol to PG. It requires a divalent metal cation cofactor.

## Reactions among these elements
1. Dihydroxyacetone phosphate + NADH => Glycerol 3-phosphate + NAD; catalyst: Glycerol-3-phosphate dehydrogenase [NAD(+)], cytoplasmic (GPD1)
2. Octanoyl-CoA + Glycerol 3-phosphate => Coenzyme A + LysoPA(8:0/0:0); catalyst: Glycerol-3-phosphate acyltransferase (GPAM)
3. LysoPA(8:0/0:0) + Lauroyl-CoA => Coenzyme A + PA(8:0/12:0); catalyst: 1-Acyl-sn-glycerol-3-phosphate acyltransferase epsilon

## Proteins
Glycerol-3-phosphate dehydrogenase [NAD(+)], cytoplasmic (GPD1, P21695); 1-Acyl-sn-glycerol-3-phosphate acyltransferase epsilon (AGPAT5, Q9NUQ2); Phosphatidate cytidylyltransferase 2 (CDS2, O95674); CDP-diacylglycerol--glycerol-3-phosphate 3-phosphatidyltransferase, mitochondrial (PGS1, Q32NB8); Phosphatidylglycerophosphatase and protein-tyrosine phosphatase 1 (PTPMT1, Q8WUK0); Cardiolipin synthase (CRLS1, Q9UJA2); Glycerol-3-phosphate acyltransferase

## Genes in the diagram
GPAM

## Metabolites
CDP-DG(i-17:0/i-19:0); Coenzyme A; Cytidine monophosphate; Cytidine triphosphate; Dihydroxyacetone phosphate; Glycerol 3-phosphate; Hydrogen Ion; Lauroyl-CoA; LysoPA(8:0/0:0); NAD; NADH; Octanoyl-CoA; PA(8:0/12:0); PG(16:0/16:0); Phosphate; Pyrophosphate; Water

## References
PMID 16678169, PMID 21173190, PMID 22409430, PMID 16460752, PMID 24549054, PMID 7772607, PMID 14702039, PMID 17974005